Dioxin degradation in Myxococcus fulvus (strain ATCC BAA-855 / HW-1)
Subsystem of Path2Models BMID000000142005, a genome-scale metabolic model of Myxococcus fulvus (strain ATCC BAA-855 / HW-1). It holds 6 reactions and 11 genes.
The model assigns no subsystems; reactions are grouped by the KEGG pathway of their KEGG reaction, so a group may be only a fragment of its pathway. Arrows are two-way because the pipeline did not curate directions.

1. biphenyl,NADH2:oxygen oxidoreductase (2,3-hydroxylating), EC 1.14.12.18
   H(+) + NADH(2-) + biphenyl + dioxygen <-> (1S,2R)-3-phenylcyclohexa-3,5-diene-1,2-diol + NAD(+)  (intracellular)
   Genes: LILAB_21545

2. biphenyl,NADH:oxygen oxidoreductase (2,3-hydroxylating), EC 1.14.12.18
   H(+) + biphenyl + dioxygen + NADPH <-> (1S,2R)-3-phenylcyclohexa-3,5-diene-1,2-diol + NADP(+)  (intracellular)
   Genes: LILAB_21545

3. R05262, EC 1.14.12.18
   H(+) + dioxygen + NADPH + 4-chlorobiphenyl <-> NADP(+) + (1S,2R)-3-(4-chlorophenyl)cyclohexa-3,5-diene-1,2-diol  (intracellular)
   Genes: LILAB_21545

4. biphenyl,NADH:oxygen oxidoreductase (2,3-hydroxylating), EC 1.14.12.18
   H(+) + NADH(2-) + dioxygen + 4-chlorobiphenyl <-> (1S,2R)-3-(4-chlorophenyl)cyclohexa-3,5-diene-1,2-diol + NAD(+)  (intracellular)
   Genes: LILAB_21545

5. acetaldehyde:NAD+ oxidoreductase (CoA-acetylating), EC 1.2.1.10
   H(+) + NADH(2-) + acetyl-CoA(4-) <-> CoA + acetaldehyde + NAD(+)  (intracellular)
   Genes: MetaCyc_GJEO_1130_MONOMER or MetaCyc_GJEO_1131_MONOMER or MetaCyc_GJEO_1154_MONOMER or MetaCyc_GJEO_2292_MONOMER or MetaCyc_GJEO_2893_MONOMER or MetaCyc_GJEO_3188_MONOMER or MetaCyc_GJEO_3862_MONOMER or MetaCyc_GJEO_4391_MONOMER or MetaCyc_GJEO_6635_MONOMER

6. 4-Oxalocrotonate carboxy-lyase, EC 4.1.1.77
   H(+) + (3E)-2-oxohex-3-enedioate <-> CO(2) + 2-Hydroxy-2,4-pentadienoate  (intracellular)
   Genes: MetaCyc_GJEO_809_MONOMER